AGORA2 Ruminococcaceae nov ERR2221180: Lysine metabolism
Organism: Ruminococcaceae nov ERR2221180
6 reactions and 6 genes.

reaction | equation | compartment | EC | gene rule | PMID
N-acetyl-L,L-diaminopimelate deacetylase | H2O + N6-Acetyl-LL-2,6-diaminoheptanedioate ⇌ LL-2,6-Diaminoheptanedioate + Acetate | cytosol | 3.5.1.47 | ERR2221180.contigs.RAST.CDS.2034 | -
L,L-diaminopimelate aminotransferase | LL-2,6-Diaminoheptanedioate + 2-Oxoglutarate ⇌ L-glutamate + H2O + H+ + 2,3,4,5-Tetrahydrodipicolinate | cytosol | 2.6.1.83 | ERR2221180.contigs.RAST.CDS.415 | -
diaminopimelate epimerase | LL-2,6-Diaminoheptanedioate ⇌ meso-2,6-Diaminoheptanedioate | cytosol | 5.1.1.7 | ERR2221180.contigs.RAST.CDS.414 | -
diaminopimelate decarboxylase | meso-2,6-Diaminoheptanedioate + H+ → CO2 + L-lysine | cytosol | 4.1.1.20 | ERR2221180.contigs.RAST.CDS.231 | -
lysine decarboxylase | H+ + L-lysine → 1,5-Diaminopentane + CO2 | cytosol | 4.1.1.18 | ERR2221180.contigs.RAST.CDS.1260 or ERR2221180.contigs.RAST.CDS.978 | -
L-2-Amino-6-oxopimelate conversion to 2,3,4,5-Tetrahydrodipicolinate (spontaneous) | L-2-Amino-6-oxopimelate → H2O + H+ + 2,3,4,5-Tetrahydrodipicolinate | cytosol | - | - | -

Genes: ERR2221180.contigs.RAST.CDS.415, ERR2221180.contigs.RAST.CDS.2034, ERR2221180.contigs.RAST.CDS.231, ERR2221180.contigs.RAST.CDS.414, ERR2221180.contigs.RAST.CDS.1260, ERR2221180.contigs.RAST.CDS.978